Reactions with no subsystem in Helicobacter apodemus MIT 03 7007
Subsystem of EMBL GEMs Helicobacter apodemus MIT 03 7007, a genome-scale metabolic model of Helicobacter apodemus MIT 03 7007. It holds 6 reactions and 4 genes.

reaction | equation | compartment | EC | gene rule | PMID
Alcohol dehydrogenase (ethanol, NADP) | Acetaldehyde + H+ + Nicotinamide adenine dinucleotide phosphate - reduced → Ethanol + Nicotinamide adenine dinucleotide phosphate | cytosol | 1.1.1.71 | WP_084590145.1 | -
Cystathionine b synthase | L-Homocysteine + L-Serine → H2O + L Cystathionine | cytosol | - | - | -
Cystathionine g lyase | H2O + L Cystathionine → 2-Oxobutanoate + L-Cysteine + Ammonium | cytosol | - | WP_034552627.1 | -
Biomass reaction | 0.000215957 10-Formyltetrahydrofolate + 0.497466 L-Alanine + 0.000215957 S-Adenosyl-L-methionine + 0.286451 L-Arginine + 0.233442 L-Asparagine + 0.233442 L-Aspartate + 52.4155 ATP + 0.00504062 Calcium + 0.00504062 Chloride + 0.000557809 Coenzyme A + 9.68419e-05 Co2+ + 0.129292 CTP + 0.000686609 Cu2+ + 0.0886878 L-Cysteine + 0.0253397 DATP + 0.0261638 DCTP + 0.0261638 DGTP + 0.0253397 DTTP + 0.000215957 Flavin adenine dinucleotide oxidized + 0.00650293 Fe2+ + 0.00756142 Fe3+ + 0.254849 L-Glutamine + 0.254849 L-Glutamate + 0.59329 Glycine + 0.208303 GTP + 47.0666 H2O + 0.0917461 L-Histidine + 0.281354 L-Isoleucine + 0.189029 Potassium + 0.436303 L-Leucine + 0.332324 L-Lysine + 0.148832 L-Methionine + 0.00840103 Magnesium + 0.000215957 5,10-Methylenetetrahydrofolate + 0.000669178 Mn2+ + 9.68419e-05 Menaquinol 8 + 0.00177318 Nicotinamide adenine dinucleotide + 0.000432883 Nicotinamide adenine dinucleotide phosphate + 0.179414 L-Phenylalanine + 0.214074 L-Proline + 0.000215957 Pyridoxal 5'-phosphate + 0.000215957 Riboflavin + 0.208977 L-Serine + 0.004201 Sulfate + 0.000215957 5,6,7,8-Tetrahydrofolate + 0.000215957 Thiamine diphosphate + 0.245675 L-Threonine + 0.0550478 L-Tryptophan + 0.133541 L-Tyrosine + 0.0968419 Undecaprenyl-diphospho-N-acetylmuramoyl-(N-acetylglucosamine)-L-ala-D-glu-meso-2,6-diaminopimeloyl-D-ala-D-ala + 0.139553 UTP + 0.409798 L-Valine + 0.000330231 Zinc → 52.2462 ADP + 52.2462 H+ + 52.242 Phosphate + 0.749462 Diphosphate | cytosol | - | - | -
IMP cyclohydrolase | 5-Formamido-1-(5-phospho-D-ribosyl)imidazole-4-carboxamide → H2O + IMP | cytosol | 3.5.4.10 | WP_034554098.1 | -
KDOCT | CTP + 3-Deoxy-D-manno-2-octulosonate → CMP-3-deoxy-D-manno-octulosonate + Diphosphate | cytosol | 2.7.7.38 | WP_034552307.1 | -

Genes: WP_084590145.1, WP_034552627.1, WP_034554098.1, WP_034552307.1